Pathway: Degradation of aromatic compounds - Iodobacter ciconiae
KEGG pathway iod01220
Organism: Iodobacter ciconiae (Prokaryotes > Bacteria > Betaproteobacteria > Iodobacter)
The steps and any description are KEGG's general ones. This genome's genes are matched to them by orthology.
Class: Pathway map

Microorganisms are known to be capable of degrading diverse chemical substances including man-made chemicals in the environment that are mostly aromatic compounds. This diagram illustrates combination patterns of reaction modules for biodegradation of aromatic compounds, consisting of three main types of ring dihydroxylation modules, followed by meta- or ortho-cleavage modules, together with an optional preprocessing module for converting methyl group to carboxyl group on the aromatic ring.

Reactions:
- Acetaldehyde => Acetyl-CoA. Acetaldehyde + CoA + NAD+ <=> Acetyl-CoA + NADH + H+ (R00228, EC 1.2.1.10). Catalysed by acetaldehyde dehydrogenase / alcohol dehydrogenase: EJO50_06600.
- 5-Carboxymethyl-2-hydroxymuconate <=> 5-Carboxy-2-oxohept-3-enedioate (R04379, EC 5.3.3.10). Catalysed by 5-carboxymethyl-2-hydroxymuconate isomerase: EJO50_12035.
- Phenol => 4-Hydroxybenzoate. 4-Hydroxybenzoate <=> Phenol + CO2 (R01238, EC 4.1.1.61). Catalysed by flavin prenyltransferase: EJO50_12285.
- 1-Hydroxymethylnaphthalene => 1-Naphthaldehyde. 1-Hydroxymethylnaphthalene + NAD+ <=> 1-Naphthaldehyde + NADH + H+ (R06917, EC 1.1.1.1). Catalysed by acetaldehyde dehydrogenase / alcohol dehydrogenase: EJO50_06600; alcohol dehydrogenase: EJO50_00450.
- (2-Naphthyl)methanol => 2-Naphthaldehyde. (2-Naphthyl)methanol + NAD+ <=> 2-Naphthaldehyde + NADH + H+ (R06927, EC 1.1.1.1). Catalysed by acetaldehyde dehydrogenase / alcohol dehydrogenase: EJO50_06600; alcohol dehydrogenase: EJO50_00450.
